One subsystem of SRR9274690.asm1 (Gibbons-Lab/2021_microbiome_course_data), a genome-scale metabolic model of an organism or community that the file does not name: 94 reactions and 9 genes.
The model file names no subsystems; reactions are grouped by the subsystem or pathway that their identifiers have in BiGG, VMH, KEGG or MetaCyc, so a group may be only a fragment of its pathway.

1. 2-acyl-glycerophospho-ethanolamine acyltransferase (n-C14:0)
   2-Acyl-sn-glycero-3-phosphoethanolamine (n-C14:0) + ATP + Tetradecanoate (n-C14:0) → AMP + Phosphatidylethanolamine (ditetradecanoyl, n-C14:0) + Diphosphate  (cytosol)
   Genes: k141_42_21

2. 2-acyl-glycerophospho-ethanolamine acyltransferase (n-C16:0), EC 2.3.1.40
   2-Acyl-sn-glycero-3-phosphoethanolamine (n-C16:0) + ATP + Hexadecanoate (n-C16:0) → AMP + Phosphatidylethanolamine (dihexadecanoyl, n-C16:0) + Diphosphate  (cytosol)
   Genes: k141_42_21

3. 2-acyl-glycerophospho-ethanolamine acyltransferase (n-C18:0), EC 2.3.1.40
   2-Acyl-sn-glycero-3-phosphoethanolamine (n-C18:0) + ATP + Octadecanoate (n-C18:0) → AMP + Phosphatidylethanolamine (dioctadecanoyl, n-C18:0) + Diphosphate  (cytosol)
   Genes: k141_42_21

4. 2-acyl-glycerophospho-ethanolamine acyltransferase (n-C18:1)
   2-Acyl-sn-glycero-3-phosphoethanolamine (n-C18:1) + ATP + Octadecenoate (n-C18:1) → AMP + Phosphatidylethanolamine (dioctadec-11-enoyl, n-C18:1) + Diphosphate  (cytosol)
   Genes: k141_42_21

5. 2-acyl-glycerophospho-glycerol acyltransferase (n-C14:0)
   2-Acyl-sn-glycero-3-phosphoglycerol (n-C14:0) + ATP + Tetradecanoate (n-C14:0) → AMP + Phosphatidylglycerol (ditetradecanoyl, n-C14:0) + Diphosphate  (cytosol)
   Genes: k141_42_21

6. 2-acyl-glycerophospho-glycerol acyltransferase (n-C16:0)
   2-Acyl-sn-glycero-3-phosphoglycerol (n-C16:0) + ATP + Hexadecanoate (n-C16:0) → AMP + Phosphatidylglycerol (dihexadecanoyl, n-C16:0) + Diphosphate  (cytosol)
   Genes: k141_42_21

7. Cardiolipin synthase (n-C16:0)
   2 Phosphatidylglycerol (dihexadecanoyl, n-C16:0) ⇌ Cardiolipin (tetrahexadecanoyl, n-C16:0) + Glycerol  (cytosol)

8. CLS
   CDP-1,2-dihexadecanoylglycerol + Phosphatidylglycerol (dihexadecanoyl, n-C16:0) ⇌ Cardiolipin (tetrahexadecanoyl, n-C16:0) + CMP + H+  (cytosol)

9. 2-acyl-glycerophospho-glycerol acyltransferase (n-C18:0)
   2-Acyl-sn-glycero-3-phosphoglycerol (n-C18:0) + ATP + Octadecanoate (n-C18:0) → AMP + Phosphatidylglycerol (dioctadecanoyl, n-C18:0) + Diphosphate  (cytosol)
   Genes: k141_42_21

10. 2-acyl-glycerophospho-glycerol acyltransferase (n-C18:1)
   2-Acyl-sn-glycero-3-phosphoglycerol (n-C18:1) + ATP + Octadecenoate (n-C18:1) → AMP + Phosphatidylglycerol (dioctadec-11-enoyl, n-C18:1) + Diphosphate  (cytosol)
   Genes: k141_42_21

11. Acyl-(acyl carrier protein):phosphate acyltransferase (C12:0)
   Dodecanoyl-ACP (n-C12:0ACP) + H+ + Phosphate → Acyl carrier protein + Dodecanoly-phosphate (n-C12:0)  (cytosol)

12. Acylphosphatase (C12:0)
   Dodecanoly-phosphate (n-C12:0) + H2O → Dodecanoate (n-C12:0) + 2 H+ + Phosphate  (cytosol)
   Genes: k141_60_3

13. 2-acyl-glycerophospho-ethanolamine acyltransferase (n-C12:0)
   2-Acyl-sn-glycero-3-phosphoethanolamine (n-C12:0) + ATP + Dodecanoate (n-C12:0) → AMP + Phosphatidylethanolamine (didodecanoyl, n-C12:0) + Diphosphate  (cytosol)
   Genes: k141_42_21

14. 2-acyl-glycerophospho-glycerol acyltransferase (n-C12:0)
   2-Acyl-sn-glycero-3-phosphoglycerol (n-C12:0) + ATP + Dodecanoate (n-C12:0) → AMP + Phosphatidylglycerol (didodecanoyl, n-C12:0) + Diphosphate  (cytosol)
   Genes: k141_42_21

15. Acyl-(acyl carrier protein):phosphate acyltransferase (C14:1)
   H+ + Phosphate + Cis-tetradec-7-enoyl-[acyl-carrier protein] (n-C14:1) → Acyl carrier protein + Tetradecanoyl-phosphate (n-C14:1)  (cytosol)

16. Acylphosphatase (C14:1)
   H2O + Tetradecanoyl-phosphate (n-C14:1) → 2 H+ + Phosphate + Tetradecenoate (n-C14:1)  (cytosol)
   Genes: k141_60_3

17. 2-acyl-glycerophospho-ethanolamine acyltransferase (n-C14:1)
   2-Acyl-sn-glycero-3-phosphoethanolamine (n-C14:1) + ATP + Tetradecenoate (n-C14:1) → AMP + Phosphatidylethanolamine (ditetradec-7-enoyl, n-C14:1) + Diphosphate  (cytosol)
   Genes: k141_42_21

18. 2-acyl-glycerophospho-glycerol acyltransferase (n-C14:1)
   2-Acyl-sn-glycero-3-phosphoglycerol (n-C14:1) + ATP + Tetradecenoate (n-C14:1) → AMP + Phosphatidylglycerol (ditetradec-7-enoyl, n-C14:1) + Diphosphate  (cytosol)
   Genes: k141_42_21

19. Acyl-(acyl carrier protein):phosphate acyltransferase (C16:1)
   H+ + Cis-hexadec-9-enoyl-[acyl-carrier protein] (n-C16:1) + Phosphate → Acyl carrier protein + Hexadecanoyl-phosphate (n-C16:1)  (cytosol)

20. Acylphosphatase (C16:1)
   H2O + Hexadecanoyl-phosphate (n-C16:1) → 2 H+ + Hexadecenoate (n-C16:1) + Phosphate  (cytosol)
   Genes: k141_60_3

21. 2-acyl-glycerophospho-ethanolamine acyltransferase (n-C16:1)
   2-Acyl-sn-glycero-3-phosphoethanolamine (n-C16:1) + ATP + Hexadecenoate (n-C16:1) → AMP + Phosphatidylethanolamine (dihexadec-9enoyl, n-C16:1) + Diphosphate  (cytosol)
   Genes: k141_42_21

22. 2-acyl-glycerophospho-glycerol acyltransferase (n-C16:1)
   2-Acyl-sn-glycero-3-phosphoglycerol (n-C16:1) + ATP + Hexadecenoate (n-C16:1) → AMP + Phosphatidylglycerol (dihexadec-9-enoyl, n-C16:1) + Diphosphate  (cytosol)
   Genes: k141_42_21

23. Diacylglycerol kinase (n-C14:0)
   1,2-Diacyl-sn-glycerol (ditetradecanoyl, n-C14:0) + ATP → ADP + H+ + 1,2-ditetradecanoyl-sn-glycerol 3-phosphate  (cytosol)

24. CDP-diacylglycerol synthetase (n-C14:0), EC 2.7.7.41
   CTP + H+ + 1,2-ditetradecanoyl-sn-glycerol 3-phosphate → CDP-1,2-ditetradecanoylglycerol + Diphosphate  (cytosol)
   Genes: k141_57_39

25. Phosphatidylglycerol synthase (n-C14:0)
   CDP-1,2-ditetradecanoylglycerol + Glycerol 3-phosphate → CMP + H+ + Phosphatidylglycerophosphate (ditetradecanoyl, n-C14:0)  (cytosol)
   Genes: k141_60_113 or k141_80_89

26. Diacylglycerol kinase (n-C14:1)
   1,2-Diacyl-sn-glycerol (ditetradec-7-enoyl, n-C14:1) + ATP → ADP + H+ + 1,2-ditetradec-7-enoyl-sn-glycerol 3-phosphate  (cytosol)

27. CDP-diacylglycerol synthetase (n-C14:1), EC 2.7.7.41
   CTP + H+ + 1,2-ditetradec-7-enoyl-sn-glycerol 3-phosphate → CDP-1,2-ditetradec-7-enoylglycerol + Diphosphate  (cytosol)
   Genes: k141_57_39

28. Phosphatidylglycerol synthase (n-C14:1)
   CDP-1,2-ditetradec-7-enoylglycerol + Glycerol 3-phosphate → CMP + H+ + Phosphatidylglycerophosphate (ditetradec-7-enoyl, n-C14:1)  (cytosol)
   Genes: k141_60_113 or k141_80_89

29. Diacylglycerol kinase (n-C16:0), EC 2.7.1.107
   1,2-Diacyl-sn-glycerol (dihexadecanoyl, n-C16:0) + ATP → ADP + H+ + 1,2-dihexadecanoyl-sn-glycerol 3-phosphate  (cytosol)
   Genes: k141_56_50

30. CDP-diacylglycerol synthetase (n-C16:0), EC 2.7.7.41
   CTP + H+ + 1,2-dihexadecanoyl-sn-glycerol 3-phosphate → CDP-1,2-dihexadecanoylglycerol + Diphosphate  (cytosol)
   Genes: k141_57_39

31. CDPPT160
   CDP-1,2-dihexadecanoylglycerol + Myo-Inositol → CMP + H+ + Phosphatidyl 1D myo inositol  (cytosol)

32. Phosphatidylglycerol synthase (n-C16:0), EC 2.7.8.5
   CDP-1,2-dihexadecanoylglycerol + Glycerol 3-phosphate → CMP + H+ + Phosphatidylglycerophosphate (dihexadecanoyl, n-C16:0)  (cytosol)
   Genes: k141_60_113 or k141_80_89

33. Diacylglycerol kinase (n-C16:1)
   1,2-Diacyl-sn-glycerol (dihexadec-9-enoyl, n-C16:1) + ATP → ADP + H+ + 1,2-dihexadec-9-enoyl-sn-glycerol 3-phosphate  (cytosol)

34. CDP-diacylglycerol synthetase (n-C16:1), EC 2.7.7.41
   CTP + H+ + 1,2-dihexadec-9-enoyl-sn-glycerol 3-phosphate → CDP-1,2-dihexadec-9-enoylglycerol + Diphosphate  (cytosol)
   Genes: k141_57_39

35. Phosphatidylglycerol synthase (n-C16:1), EC 2.7.8.5
   CDP-1,2-dihexadec-9-enoylglycerol + Glycerol 3-phosphate → CMP + H+ + Phosphatidylglycerophosphate (dihexadec-9-enoyl, n-C16:1)  (cytosol)
   Genes: k141_60_113 or k141_80_89

36. Diacylglycerol kinase (n-C18:0)
   1,2-Diacyl-sn-glycerol (dioctadecanoyl, n-C18:0) + ATP → ADP + H+ + 1,2-dioctadecanoyl-sn-glycerol 3-phosphate  (cytosol)

37. CDP-diacylglycerol synthetase (n-C18:0), EC 2.7.7.41
   CTP + H+ + 1,2-dioctadecanoyl-sn-glycerol 3-phosphate → CDP-1,2-dioctadecanoylglycerol + Diphosphate  (cytosol)
   Genes: k141_57_39

38. Phosphatidylglycerol synthase (n-C18:0), EC 2.7.8.5
   CDP-1,2-dioctadecanoylglycerol + Glycerol 3-phosphate → CMP + H+ + Phosphatidylglycerophosphate (dioctadecanoyl, n-C18:0)  (cytosol)
   Genes: k141_60_113 or k141_80_89

39. Diacylglycerol kinase (n-C18:1)
   1,2-Diacyl-sn-glycerol (dioctadec-11-enoyl, n-C18:1) + ATP → ADP + H+ + 1,2-dioctadec-11-enoyl-sn-glycerol 3-phosphate  (cytosol)

40. CDP-diacylglycerol synthetase (n-C18:1), EC 2.7.7.41
   CTP + H+ + 1,2-dioctadec-11-enoyl-sn-glycerol 3-phosphate → CDP-1,2-dioctadec-11-enoylglycerol + Diphosphate  (cytosol)
   Genes: k141_57_39

41. Phosphatidylglycerol synthase (n-C18:1), EC 2.7.8.5
   CDP-1,2-dioctadec-11-enoylglycerol + Glycerol 3-phosphate → CMP + H+ + Phosphatidylglycerophosphate (dioctadec-11-enoyl, n-C18:1)  (cytosol)
   Genes: k141_60_113 or k141_80_89

42. Glycerol 3 phosphate dehydrogenase  NAD, EC 1.1.1.8, 1.1.1.94
   Dihydroxyacetone phosphate + H+ + NADH ⇌ Glycerol 3-phosphate + NAD+  (cytosol)
   Genes: k141_40_18

43. Glycerol-3-phosphate acyltransferase (C12:0), EC 2.3.1.15
   Dodecanoyl-ACP (n-C12:0ACP) + Glycerol 3-phosphate → 1-dodecanoyl-sn-glycerol 3-phosphate + Acyl carrier protein  (cytosol)

44. 1-tetradecanoyl-sn-glycerol 3-phosphate O-acyltransferase (n-C12:0), EC 2.3.1.51
   1-dodecanoyl-sn-glycerol 3-phosphate + Dodecanoyl-ACP (n-C12:0ACP) → Acyl carrier protein + 1,2-didodecanoyl-sn-glycerol 3-phosphate  (cytosol)
   Genes: k141_60_126

45. CDP-diacylglycerol synthetase (n-C12:0), EC 2.7.7.41
   CTP + H+ + 1,2-didodecanoyl-sn-glycerol 3-phosphate → CDP-1,2-didodecanoylglycerol + Diphosphate  (cytosol)
   Genes: k141_57_39

46. Phosphatidylglycerol synthase (n-C12:0), EC 2.7.8.5
   CDP-1,2-didodecanoylglycerol + Glycerol 3-phosphate → CMP + H+ + Phosphatidylglycerophosphate (didodecanoyl, n-C12:0)  (cytosol)
   Genes: k141_60_113 or k141_80_89

47. Glycerol-3-phosphate acyltransferase (C14:1), EC 2.3.1.15
   Glycerol 3-phosphate + Cis-tetradec-7-enoyl-[acyl-carrier protein] (n-C14:1) → 1-tetradec-7-enoyl-sn-glycerol 3-phosphate + Acyl carrier protein  (cytosol)

48. 1-tetradec-7-enoyl-sn-glycerol 3-phosphate O-acyltransferase (n-C14:1), EC 2.3.1.51
   1-tetradec-7-enoyl-sn-glycerol 3-phosphate + Cis-tetradec-7-enoyl-[acyl-carrier protein] (n-C14:1) → Acyl carrier protein + 1,2-ditetradec-7-enoyl-sn-glycerol 3-phosphate  (cytosol)
   Genes: k141_60_126

49. Glycerol-3-phosphate acyltransferase (C16:1), EC 2.3.1.15
   Glycerol 3-phosphate + Cis-hexadec-9-enoyl-[acyl-carrier protein] (n-C16:1) → 1-hexadec-9-enoyl-sn-glycerol 3-phosphate + Acyl carrier protein  (cytosol)

50. 1-hexadec-7-enoyl-sn-glycerol 3-phosphate O-acyltransferase (n-C16:1), EC 2.3.1.51
   1-hexadec-9-enoyl-sn-glycerol 3-phosphate + Cis-hexadec-9-enoyl-[acyl-carrier protein] (n-C16:1) → Acyl carrier protein + 1,2-dihexadec-9-enoyl-sn-glycerol 3-phosphate  (cytosol)
   Genes: k141_60_126

51. Glycerophosphodiester phosphodiesterase (Glycerophosphocholine), EC 3.1.4.2, 3.1.4.46
   Sn-Glycero-3-phosphocholine + H2O → Choline + Glycerol 3-phosphate + H+  (cytosol)
   Genes: k141_72_33

52. Glycerophosphodiester phosphodiesterase (Glycerophosphoethanolamine), EC 3.1.4.2, 3.1.4.46
   Sn-Glycero-3-phosphoethanolamine + H2O → Ethanolamine + Glycerol 3-phosphate + H+  (cytosol)
   Genes: k141_72_33

53. Glycerophosphodiester phosphodiesterase (Glycerophosphoserine), EC 3.1.4.46
   Glycerophosphoserine + H2O → Glycerol 3-phosphate + H+ + L-Serine  (cytosol)
   Genes: k141_72_33

54. Glycerophosphodiester phosphodiesterase (Glycerophosphoinositol), EC 3.1.4.44
   Sn-Glycero-3-phospho-1-inositol + H2O → Glycerol 3-phosphate + H+ + Myo-Inositol  (cytosol)
   Genes: k141_72_33

55. Lysophospholipase L2 (2-acylglycerophosphoglycerol, n-C14:1)
   2-Acyl-sn-glycero-3-phosphoglycerol (n-C14:1) + H2O → Glycerophosphoglycerol + H+ + Tetradecenoate (n-C14:1)  (cytosol)

56. Glycerophosphodiester phosphodiesterase (Glycerophosphoglycerol), EC 3.1.4.46
   Glycerophosphoglycerol + H2O → Glycerol 3-phosphate + Glycerol + H+  (cytosol)
   Genes: k141_72_33

57. Lysophospholipase L2 (2-acylglycerophosphoglycerol, n-C16:1)
   2-Acyl-sn-glycero-3-phosphoglycerol (n-C16:1) + H2O → Glycerophosphoglycerol + H+ + Hexadecenoate (n-C16:1)  (cytosol)

58. Phosphatidate phosphatase (periplasmic, n-C14:1)
   H2O + 1,2-ditetradec-7-enoyl-sn-glycerol 3-phosphate → 1,2-Diacyl-sn-glycerol (ditetradec-7-enoyl, n-C14:1) + Phosphate  (periplasm)

59. Phosphatidate phosphatase (periplasmic, n-C16:0), EC 3.1.3.4
   H2O + 1,2-dihexadecanoyl-sn-glycerol 3-phosphate → 1,2-Diacyl-sn-glycerol (dihexadecanoyl, n-C16:0) + Phosphate  (periplasm)

60. Phosphatidate phosphatase (periplasmic, n-C16:1)
   H2O + 1,2-dihexadec-9-enoyl-sn-glycerol 3-phosphate → 1,2-Diacyl-sn-glycerol (dihexadec-9-enoyl, n-C16:1) + Phosphate  (periplasm)

61. Phosphatidylglycerol phosphate phosphatase (periplasm, n-C14:0), EC 3.1.3.27
   H2O + Phosphatidylglycerophosphate (didodecanoyl, n-C12:0) → Phosphatidylglycerol (didodecanoyl, n-C12:0) + Phosphate  (periplasm)

62. Phospholipase A1 (phosphatidylglycerol, n-C12:0) (periplasm)
   H2O + Phosphatidylglycerol (didodecanoyl, n-C12:0) → 2-Acyl-sn-glycero-3-phosphoglycerol (n-C12:0) + Dodecanoate (n-C12:0) + H+  (periplasm)

63. Phospholipase A2 (phosphatidylglycerol, n-C12:0) (periplasm)
   H2O + Phosphatidylglycerol (didodecanoyl, n-C12:0) → 1-Acyl-sn-glycero-3-phosphoglycerol (n-C12:0) + Dodecanoate (n-C12:0) + H+  (periplasm)

64. Lysophospholipase L1 (2-acylglycerophosphoglycerol, n-C12:0) (periplasm)
   1-Acyl-sn-glycero-3-phosphoglycerol (n-C12:0) + H2O → Dodecanoate (n-C12:0) + Glycerophosphoglycerol + H+  (periplasm)

65. Phosphatidylglycerol phosphate phosphatase (periplasm, n-C14:0)
   H2O + Phosphatidylglycerophosphate (ditetradecanoyl, n-C14:0) → Phosphatidylglycerol (ditetradecanoyl, n-C14:0) + Phosphate  (periplasm)

66. Cardiolipin synthase (periplasmic, n-C14:0)
   2 Phosphatidylglycerol (ditetradecanoyl, n-C14:0) ⇌ Cardiolipin (tetratetradecanoyl, n-C14:0) + Glycerol  (periplasm)

67. Cardiolipin hydrolase (periplasm, n-C14:0)
   Cardiolipin (tetratetradecanoyl, n-C14:0) + H2O → H+ + 1,2-ditetradecanoyl-sn-glycerol 3-phosphate + Phosphatidylglycerol (ditetradecanoyl, n-C14:0)  (periplasm)

68. Phosphatidate phosphatase (periplasmic, n-C14:0)
   H2O + 1,2-ditetradecanoyl-sn-glycerol 3-phosphate → 1,2-Diacyl-sn-glycerol (ditetradecanoyl, n-C14:0) + Phosphate  (periplasm)

69. Phospholipase A1 (phosphatidylglycerol, n-C14:0) (periplasm)
   H2O + Phosphatidylglycerol (ditetradecanoyl, n-C14:0) → 2-Acyl-sn-glycero-3-phosphoglycerol (n-C14:0) + H+ + Tetradecanoate (n-C14:0)  (periplasm)

70. Cardiolipin synthase (periplasmic, n-C18:0)
   2 Phosphatidylglycerol (dioctadecanoyl, n-C18:0) ⇌ Cardiolipin (tetraoctadecanoyl, n-C18:0) + Glycerol  (periplasm)

71. Cardiolipin hydrolase (periplasm, n-C18:0)
   Cardiolipin (tetraoctadecanoyl, n-C18:0) + H2O → H+ + 1,2-dioctadecanoyl-sn-glycerol 3-phosphate + Phosphatidylglycerol (dioctadecanoyl, n-C18:0)  (periplasm)

72. Phosphatidate phosphatase (periplasmic, n-C18:0)
   H2O + 1,2-dioctadecanoyl-sn-glycerol 3-phosphate → 1,2-Diacyl-sn-glycerol (dioctadecanoyl, n-C18:0) + Phosphate  (periplasm)

73. Phospholipase A1 (phosphatidylglycerol, n-C18:0) (periplasm)
   H2O + Phosphatidylglycerol (dioctadecanoyl, n-C18:0) → 2-Acyl-sn-glycero-3-phosphoglycerol (n-C18:0) + H+ + Octadecanoate (n-C18:0)  (periplasm)

74. Cardiolipin synthase (periplasmic, n-C18:1)
   2 Phosphatidylglycerol (dioctadec-11-enoyl, n-C18:1) ⇌ Cardiolipin (tetraoctadec-11-enoyl, n-C18:1) + Glycerol  (periplasm)

75. Cardiolipin hydrolase (periplasm, n-C18:1)
   Cardiolipin (tetraoctadec-11-enoyl, n-C18:1) + H2O → H+ + 1,2-dioctadec-11-enoyl-sn-glycerol 3-phosphate + Phosphatidylglycerol (dioctadec-11-enoyl, n-C18:1)  (periplasm)

76. Phosphatidate phosphatase (periplasmic, n-C18:1)
   H2O + 1,2-dioctadec-11-enoyl-sn-glycerol 3-phosphate → 1,2-Diacyl-sn-glycerol (dioctadec-11-enoyl, n-C18:1) + Phosphate  (periplasm)

77. Phospholipase A1 (phosphatidylglycerol, n-C18:1) (periplasm)
   H2O + Phosphatidylglycerol (dioctadec-11-enoyl, n-C18:1) → 2-Acyl-sn-glycero-3-phosphoglycerol (n-C18:1) + H+ + Octadecenoate (n-C18:1)  (periplasm)

78. Phosphatidylglycerol phosphate phosphatase (periplasm, n-C14:1)
   H2O + Phosphatidylglycerophosphate (ditetradec-7-enoyl, n-C14:1) → Phosphatidylglycerol (ditetradec-7-enoyl, n-C14:1) + Phosphate  (periplasm)

79. Phospholipase A1 (phosphatidylglycerol, n-C14:1) (periplasm)
   H2O + Phosphatidylglycerol (ditetradec-7-enoyl, n-C14:1) → 2-Acyl-sn-glycero-3-phosphoglycerol (n-C14:1) + H+ + Tetradecenoate (n-C14:1)  (periplasm)

80. Phosphatidylglycerol phosphate phosphatase (periplasm, n-C16:0), EC 3.1.3.27
   H2O + Phosphatidylglycerophosphate (dihexadecanoyl, n-C16:0) → Phosphatidylglycerol (dihexadecanoyl, n-C16:0) + Phosphate  (periplasm)

81. Phospholipase A1 (phosphatidylglycerol, n-C16:0) (periplasm)
   H2O + Phosphatidylglycerol (dihexadecanoyl, n-C16:0) → 2-Acyl-sn-glycero-3-phosphoglycerol (n-C16:0) + H+ + Hexadecanoate (n-C16:0)  (periplasm)

82. Phosphatidylglycerol phosphate phosphatase (periplasm, n-C16:1), EC 3.1.3.27
   H2O + Phosphatidylglycerophosphate (dihexadec-9-enoyl, n-C16:1) → Phosphatidylglycerol (dihexadec-9-enoyl, n-C16:1) + Phosphate  (periplasm)

83. Phospholipase A1 (phosphatidylglycerol, n-C16:1) (periplasm)
   H2O + Phosphatidylglycerol (dihexadec-9-enoyl, n-C16:1) → 2-Acyl-sn-glycero-3-phosphoglycerol (n-C16:1) + H+ + Hexadecenoate (n-C16:1)  (periplasm)

84. Phosphatidylglycerol phosphate phosphatase (periplasm, n-C18:0), EC 3.1.3.27
   H2O + Phosphatidylglycerophosphate (dioctadecanoyl, n-C18:0) → Phosphatidylglycerol (dioctadecanoyl, n-C18:0) + Phosphate  (periplasm)

85. Phosphatidylglycerol phosphate phosphatase (periplasm, n-C18:1), EC 3.1.3.27
   H2O + Phosphatidylglycerophosphate (dioctadec-11-enoyl, n-C18:1) → Phosphatidylglycerol (dioctadec-11-enoyl, n-C18:1) + Phosphate  (periplasm)

86. Phospholipase A1 (phosphatidylethanolamine, n-C12:0) (periplasm)
   H2O + Phosphatidylethanolamine (didodecanoyl, n-C12:0) → 2-Acyl-sn-glycero-3-phosphoethanolamine (n-C12:0) + Dodecanoate (n-C12:0) + H+  (periplasm)

87. Phospholipase A1 (phosphatidylethanolamine, n-C14:0) (periplasm)
   H2O + Phosphatidylethanolamine (ditetradecanoyl, n-C14:0) → 2-Acyl-sn-glycero-3-phosphoethanolamine (n-C14:0) + H+ + Tetradecanoate (n-C14:0)  (periplasm)

88. Phospholipase A1 (phosphatidylethanolamine, n-C14:1) (periplasm)
   H2O + Phosphatidylethanolamine (ditetradec-7-enoyl, n-C14:1) → 2-Acyl-sn-glycero-3-phosphoethanolamine (n-C14:1) + H+ + Tetradecenoate (n-C14:1)  (periplasm)

89. Phospholipase A1 (phosphatidylethanolamine, n-C16:0) (periplasm), EC 3.1.1.32
   H2O + Phosphatidylethanolamine (dihexadecanoyl, n-C16:0) → 2-Acyl-sn-glycero-3-phosphoethanolamine (n-C16:0) + H+ + Hexadecanoate (n-C16:0)  (periplasm)

90. Phospholipase A1 (phosphatidylethanolamine, n-C16:1) (periplasm)
   H2O + Phosphatidylethanolamine (dihexadec-9enoyl, n-C16:1) → 2-Acyl-sn-glycero-3-phosphoethanolamine (n-C16:1) + H+ + Hexadecenoate (n-C16:1)  (periplasm)

91. Phospholipase A1 (phosphatidylethanolamine, n-C18:0) (periplasm), EC 3.1.1.32
   H2O + Phosphatidylethanolamine (dioctadecanoyl, n-C18:0) → 2-Acyl-sn-glycero-3-phosphoethanolamine (n-C18:0) + H+ + Octadecanoate (n-C18:0)  (periplasm)

92. Phospholipase A1 (phosphatidylethanolamine, n-C18:1) (periplasm)
   H2O + Phosphatidylethanolamine (dioctadec-11-enoyl, n-C18:1) → 2-Acyl-sn-glycero-3-phosphoethanolamine (n-C18:1) + H+ + Octadecenoate (n-C18:1)  (periplasm)

93. Phospholipase A2 (phosphatidate, n-C12:0) (periplasm), EC 3.1.1.4
   H2O + 1,2-didodecanoyl-sn-glycerol 3-phosphate → 1-dodecanoyl-sn-glycerol 3-phosphate + Dodecanoate (n-C12:0) + H+  (periplasm)

94. Lysophospholipase L1 (2-acylglycerophosphotidate, n-C12:0) (periplasm), EC 3.1.1.5
   1-dodecanoyl-sn-glycerol 3-phosphate + H2O → Dodecanoate (n-C12:0) + Glycerol 3-phosphate + H+  (periplasm)

Genes: k141_42_21, k141_60_126, k141_60_3, k141_56_50, k141_57_39, k141_40_18, k141_72_33, k141_60_113, k141_80_89

Subsystem: Glycerophospholipid metabolism